pairedModel_3B05_Kbase.sbml_B2R09_Kbase (ashi198/FBA_analysis): genome-scale metabolic model of an organism or community that the file does not name
File pairedModel_3B05_Kbase.sbml_B2R09_Kbase.sbml.mat in the GitHub repository ashi198/FBA_analysis.

The model has 2659 reactions, 2480 metabolites and 0 genes. Metabolites by compartment: cytosol_0 2137, extracellular space 207, compartment u 136.
The model file names no subsystems; reactions are grouped by the subsystem or pathway that their identifiers have in BiGG, VMH, KEGG or MetaCyc, so a group may be only a fragment of its pathway.

Subsystems (reactions, genes):
- Reactions with no subsystem: 2043, 0
- Transport: 265, 0
- Transport, intercellular: 207, 0
- Exchange: 136, 0
- Exchange and demand reactions: 6, 0
- Demand: 2, 0

Biomass reaction GramNegativeBiomass auto biomass: 40.1102 ATP + 0.50987 Glycine + 0.00280616 GSH + 0.179456 L Serine + 0.00280616 CoA + 0.00280616 UDP N acetylglucosamine + 35.5403 H2O + 0.219088 L Glutamate + 0.0761465 L Cysteine + 0.00280616 NAD + 0.00280616 FAD + 0.0145795 dCTP + 0.00280616 TPP + 0.285438 L Lysine + 0.00280616 ACP + DNA replication + 0.00280616 Ubiquinone 8 + 0.200831 L Aspartate + 0.135407 GTP + 0.00280616 Sulfate + 0.00280616 NADP + 0.0841036 CTP + 0.00280616 10 Formyltetrahydrofolate + 0.00280616 Putrescine + 0.00280616 5 Methyltetrahydrofolate + 0.00280616 S Adenosyl L methionine + 0.154519 L Phenylalanine + 0.184355 L Proline + 0.00280616 Pyridoxal phosphate + 0.219088 L Glutamine + 0.200831 L Asparagine + 0.0311453 phosphatidylethanolamine dioctadecanoyl + 0.427934 L Alanine + 0.00280616 Menaquinone 8 + 0.0311453 Phosphatidylglycerol dioctadecanoyl + 0.00280616 2 Demethylmenaquinone 8 + 0.00280616 Ca2 plus + 0.00280616 Cu2 plus + 0.00280616 Tetrahydrofolate + 0.246697 L Arginine + 0.0908319 UTP + 0.375389 L Leucine + 0.0174633 TTP + 0.0145795 dGTP + 0.00280616 K plus + 0.120677 L Tyrosine + 0.127801 L Methionine + 0.00280616 Heme + 0.00280616 Riboflavin + 0.00280616 FMN + 0.241799 L Isoleucine + 0.00280616 Zn2 plus + 0.0174633 dATP + 0.211073 L Threonine + 0.0792636 L Histidine + RNA transcription + 0.00280616 Spermidine + 0.352233 L Valine + 0.00280616 BIOT + Protein biosynthesis + 0.0472019 L Tryptophan + 0.00280616 Mg + 0.00280616 Co2 plus + 0.00280616 Calomide + 0.00280616 fe3 + 0.00280616 Cl + 0.00280616 Fe2 plus + 0.00280616 Siroheme + 0.0250106 Bactoprenyl diphosphate + 0.0250106 Peptidoglycan polymer n subunits + 0.0250106 core oligosaccharide lipid A + 0.00280616 Mn2 plus + 0.0311453 Stearoylcardiolipin B subtilis => 0.484604 PPi + 40 H plus + 40 ADP + 39.9972 Phosphate + 0.00280616 apo ACP + 0.00280616 Cobinamide + 0.00280616 Dimethylbenzimidazole + 0.0250106 Peptidoglycan polymer n 1 subunits + Biomass

Biomass reaction GramNegativeBiomass auto biomass: 40.1102 ATP + 0.50987 Glycine + 0.00280616 GSH + 0.00280616 NAD + 0.179456 L Serine + 0.00280616 CoA + 0.00280616 UDP N acetylglucosamine + 0.219088 L Glutamate + 0.0761465 L Cysteine + 0.0204715 dCTP + 0.00280616 TPP + 35.5403 H2O + 0.00280616 NADP + 0.00280616 S Adenosyl L methionine + 0.00280616 ACP + DNA replication + 0.00280616 Ubiquinone 8 + 0.200831 L Aspartate + 0.0841036 CTP + 0.00280616 10 Formyltetrahydrofolate + 0.00280616 FAD + 0.00280616 Putrescine + 0.00280616 5 Methyltetrahydrofolate + 0.154519 L Phenylalanine + 0.00280616 Pyridoxal phosphate + 0.0792636 L Histidine + 0.127801 L Methionine + 0.135407 GTP + 0.427934 L Alanine + 0.00280616 Menaquinone 8 + 0.00280616 Cu2 plus + 0.00280616 Tetrahydrofolate + 0.246697 L Arginine + 0.0908319 UTP + 0.375389 L Leucine + 0.0115653 TTP + 0.219088 L Glutamine + 0.184355 L Proline + 0.0204715 dGTP + 0.00280616 K plus + 0.120677 L Tyrosine + 0.00280616 Heme + 0.00280616 Riboflavin + 0.00280616 FMN + 0.241799 L Isoleucine + 0.00280616 Zn2 plus + 0.0115653 dATP + 0.211073 L Threonine + RNA transcription + 0.352233 L Valine + 0.00280616 Spermidine + 0.00280616 Sulfate + 0.285438 L Lysine + 0.00280616 BIOT + Protein biosynthesis + 0.00280616 2 Demethylmenaquinone 8 + 0.0311453 Phosphatidylglycerol dioctadecanoyl + 0.0472019 L Tryptophan + 0.00280616 fe3 + 0.200831 L Asparagine + 0.00280616 Mg + 0.00280616 Co2 plus + 0.00280616 Calomide + 0.00280616 Fe2 plus + 0.00280616 Siroheme + 0.0250106 Bactoprenyl diphosphate + 0.0250106 Peptidoglycan polymer n subunits + 0.00280616 Ca2 plus + 0.00280616 Mn2 plus + 0.0311453 Stearoylcardiolipin B subtilis + 0.0250106 core oligosaccharide lipid A + 0.0311453 phosphatidylethanolamine dioctadecanoyl + 0.00280616 Cl => 0.484592 PPi + 40 H plus + 40 ADP + 39.9972 Phosphate + 0.00280616 apo ACP + 0.00280616 Cobinamide + 0.00280616 Dimethylbenzimidazole + 0.0250106 Peptidoglycan polymer n 1 subunits + Biomass